Alanine, aspartate and glutamate metabolism in Belliella baltica DSM 15883
Subsystem of KBase model GCF_000265405.1, a genome-scale metabolic model of Belliella baltica DSM 15883. It holds 12 reactions and 18 genes.
The model file names no subsystems; reactions are grouped by the subsystem or pathway that their identifiers have in BiGG, VMH, KEGG or MetaCyc, so a group may be only a fragment of its pathway.

- 2 H2O + NAD + 1-Pyrroline-5-carboxylate <=> NADH + L-Glutamate + H+ in the cytosol. (S)-1-pyrroline-5-carboxylate:NAD+ oxidoreductase (EC 1.5.1.12), encoded by BELBA_RS01790. KEGG R00707.
- L-Glutamine + D-fructose-6-phosphate <=> L-Glutamate + D-Glucosamine phosphate in the cytosol. L-glutamine:D-fructose-6-phosphate isomerase (deaminating) (EC 2.6.1.16), encoded by BELBA_RS05240. KEGG R00768.
- H2O + NAD + L-Glutamate <=> NADH + NH3 + 2-Oxoglutarate + H+ in the cytosol. L-Glutamate:NAD+ oxidoreductase (deaminating) (EC 1.4.1.2, 1.4.1.3, 1.4.1.4), encoded by BELBA_RS11970 and BELBA_RS06145. KEGG R00243.
- H2O + NADP + L-Glutamate <=> NADPH + NH3 + 2-Oxoglutarate + H+ in the cytosol. L-Glutamate:NADP+ oxidoreductase (deaminating) (EC 1.4.1.3, 1.4.1.4), encoded by BELBA_RS11970 and BELBA_RS06145. KEGG R00248.
- 2-Oxoglutarate + L-Aspartate <=> L-Glutamate + Oxaloacetate in the cytosol. L-Aspartate:2-oxoglutarate aminotransferase (EC 2.6.1.1), encoded by BELBA_RS18895 and BELBA_RS00150 and BELBA_RS11175. KEGG R00355.
- ATP + NH3 + L-Glutamate => ADP + Phosphate + L-Glutamine + H+ in the cytosol. L-Glutamate:ammonia ligase (ADP-forming) (EC 6.3.1.2), encoded by BELBA_RS11055. KEGG R00253.
- H2O + ATP + L-Aspartate + L-Glutamine => PPi + AMP + L-Glutamate + 2 H+ + L-Asparagine in the cytosol. L-aspartate:L-glutamine amido-ligase (AMP-forming) (EC 6.3.5.4), encoded by BELBA_RS04370. KEGG R00578.
- NADP + 2 L-Glutamate <=> NADPH + 2-Oxoglutarate + L-Glutamine + H+ in the cytosol. L-Glutamate:NADP+ oxidoreductase (transaminating) (EC 1.4.1.13), encoded by BELBA_RS05465 and BELBA_RS05470 and BELBA_RS05520. KEGG R00114.
- H2O + L-Glutamine => NH3 + L-Glutamate in the cytosol. L-Glutamine amidohydrolase (EC 3.5.1.2, 3.5.1.38, 6.3.5.4), encoded by BELBA_RS00395 or BELBA_RS16560. KEGG R00256.
- H2O + NAD + L-Alanine <=> NADH + NH3 + Pyruvate + H+ in the cytosol. L-Alanine:NAD+ oxidoreductase (deaminating) (EC 1.4.1.1), encoded by BELBA_RS18130 and BELBA_RS11285. KEGG R00396.
- ATP + L-Aspartate + Citrulline <=> PPi + AMP + 2 H+ + L-Argininosuccinate in the cytosol. L-Citrulline:L-aspartate ligase (AMP-forming) (EC 6.3.4.5), encoded by BELBA_RS13090. KEGG R01954.
- L-Argininosuccinate <=> L-Arginine + Fumarate in the cytosol. 2-(Nomega-L-arginino)succinate arginine-lyase (fumarate-forming) (EC 4.3.2.1), encoded by BELBA_RS13060. KEGG R01086.